Primary bile acid biosynthesis in Lacticaseibacillus rhamnosus
Subsystem of Lactobacillus rhamnosus strain ASCC 290 (Tjmoutinho/Lactobacillus), a genome-scale metabolic model of Lacticaseibacillus rhamnosus. It holds 6 reactions and 2 genes.
The model file names no subsystems; reactions are grouped by the subsystem or pathway that their identifiers have in BiGG, VMH, KEGG or MetaCyc, so a group may be only a fragment of its pathway.

1. chenodeoxycholoyltaurine amidohydrolase (rxn02796_c), EC 3.5.1.24, 3.5.1.74
   H2O + Taurochenodeoxycholate <-> Taurine + Chenodiol  (cytosol)
   Genes: 47715_._129_._peg_._889

2. Taurocholate amidohydrolase (rxn02015_c), EC 3.5.1.24
   H2O + Taurocholate <-> Taurine + Cholate  (cytosol)
   Genes: 47715_._129_._peg_._889

3. Glycocholate amidohydrolase (rxn04068_c), EC 3.5.1.24
   H2O + Glycocholate <-> Glycine + Cholate  (cytosol)
   Genes: 47715_._129_._peg_._889

4. Glycochenodeoxycholate amidohydrolase (rxn02795_c), EC 3.5.1.24
   H2O + Glycochenodeoxycholate <-> Glycine + Chenodiol  (cytosol)
   Genes: 47715_._129_._peg_._889

5. 3alpha,7alpha,12alpha-trihydroxy-5beta-cholanoyl-CoA:propanoyl-CoA C-acyltransferase (rxn02639_c), EC 2.3.1.176
   Propionyl-CoA + Choloyl-CoA <-> CoA + 3alpha,7alpha,12alpha-Trihydroxy-5beta-24-oxocholestanoyl-CoA  (cytosol)
   Genes: 47715_._129_._peg_._2717

6. Propanoyl-CoA:acetyl-CoA C-acyltransferase (rxn14138_c), EC 2.3.1.176
   Propionyl-CoA + Chenodeoxycholoyl-CoA <-> CoA + 3alpha,7alpha-Dihydroxy-5beta-24-oxocholestanoyl-CoA  (cytosol)
   Genes: 47715_._129_._peg_._2717